AGORA2 Salmonella enterica subsp enterica serovar Enteritidis str 53 407: Vitamin B12 metabolism
Organism: Salmonella enterica subsp enterica serovar Enteritidis str 53 407
36 reactions and 30 genes.

1. Cobinamide adenyltransferase (CBIAT), EC 2.5.1.17
   ATP + Cobinamide + H+ <=> Adenosyl cobinamide + triphosphate(5-)  (cytosol)
   Genes: SEEE3407_RS35070

2. Adenosyl cobinamide kinase (ADOCBIK), EC 2.7.1.156
   Adenosyl cobinamide + ATP => Adenosyl cobinamide phosphate + ADP + H+  (cytosol)
   Genes: SEEE3407_RS26275 or (SEEE3407_RS25495 or WP_000951810.1)

3. Adenosyl cobinamide phosphate guanyltransferase (ACBIPGT), EC 2.7.1.156
   Adenosyl cobinamide phosphate + GTP + H+ => Adenosine-GDP-cobinamide + Diphosphate  (cytosol)
   Genes: 1116477.3.479_35.peg

4. Adenosylcobalamin 5-phosphate synthase (ADOCBLS), EC 3.1.3.73
   Adenosine-GDP-cobinamide + N1-(alpha-D-ribosyl)-5,6-dimethylbenzimidazole => Adenosylcobalamin + GMP + H+  (cytosol)
   Genes: 1116477.3.478_37.peg

5. Adenosyl cobinamide kinase (GTP) (ADOCBIK2), EC 2.7.1.156
   Adenosyl cobinamide + GTP => Adenosyl cobinamide phosphate + GDP + H+  (cytosol)
   Genes: SEEE3407_RS26275 or (WP_000951810.1 or SEEE3407_RS25495)

6. NADH cobIIalamin oxidoreductase (CBL2D), EC 1.16.1.4
   2 Cob(I)alamin + H+ + NAD+ <=> 2 Cob(II)alamin + NADH  (cytosol)
   Genes: SEEE3407_RS27660

7. precorrin-3B C17-methyltransferase (CPC3MT), EC 2.1.1.131
   S-Adenosyl-L-methionine + cobalt-precorrin 3 => S-Adenosyl-L-homocysteine + cobalt-precorrin 4  (cytosol)
   Genes: 1116477.3.488_9.peg or 1116477.3.489_9.peg

8. S adenosyl L methionine precorrin 1 C methyltransferase (P1CM)
   S-Adenosyl-L-methionine + Precorrin 1 <=> S-Adenosyl-L-homocysteine + dihydrosirohydrochlorin  (cytosol)
   Genes: SEEE3407_RS24425

9. S adenosyl L methionine uroporphyrinogen III C methyltransferase (UPP3MT3)
   S-Adenosyl-L-methionine + Uroporphyrinogen III <=> S-Adenosyl-L-homocysteine + H+ + Precorrin 1  (cytosol)
   Genes: SEEE3407_RS24425

10. precorrin-2 C20-methyltransferase (PC20M), EC 2.1.1.130
   S-Adenosyl-L-methionine + dihydrosirohydrochlorin => S-Adenosyl-L-homocysteine + H+ + Precorrin 3 A  (cytosol)
   Genes: 1116477.3.485.peg

11. sirohydrochlorin dehydrogenase (NAD) (SHCHD2), EC 1.3.1.76, 2.1.1.107
   dihydrosirohydrochlorin + NAD+ => H+ + NADH + sirohydrochlorin  (cytosol)
   Genes: 1116477.3.98_1_2.peg or 1116477.3.98_1_2.peg

12. sirohydrochlorin cobaltochelatase, irreversible (SHCHCC2), EC 4.99.1.3
   Co2+ + sirohydrochlorin => cobalt-precorrin 2 + H+  (cytosol)
   Genes: 1116477.3.486_3.peg

13. sirohydrochlorin ferrochelatase (SHCHF), EC 2.1.1.107, 1.3.1.76, 4.99.1.4
   Fe2+ + sirohydrochlorin => 3 H+ + Siroheme  (cytosol)
   Genes: SEEE3407_RS26310 or SEEE3407_RS24425

14. precorrin-4 C11-methyltransferase (CPC4MT), EC 2.1.1.133
   S-Adenosyl-L-methionine + cobalt-precorrin 4 => S-Adenosyl-L-homocysteine + cobalt-precorrin 5 + H+  (cytosol)

15. precorrin-5 C1-methyltransferase (CPC5MT), EC 2.1.1.-
   S-Adenosyl-L-methionine + cobalt-precorrin 5 + H2O => Acetaldehyde + S-Adenosyl-L-homocysteine + cobalt-precorrin 6 + H+  (cytosol)

16. precorrin-6A reductase (CPC6R), EC 1.3.1.54
   cobalt-precorrin 6 + H+ + NADPH => cobalt-dihydro-precorrin 6 + NADP+  (cytosol)
   Genes: 1116477.3.487_15.peg

17. precorrin-6Y C5,15-methyltransferase (decarboxylating) (CPC6MT), EC 2.1.1.132
   2 S-Adenosyl-L-methionine + cobalt-dihydro-precorrin 6 => 2 S-Adenosyl-L-homocysteine + CO2 + cobalt-precorrin 8 + H+  (cytosol)
   Genes: 1116477.3.756_21.peg

18. precorrin-8X methylmutase (CPC8MM), EC 5.4.1.2
   cobalt-precorrin 8 <=> Cobyrinate  (cytosol)
   Genes: 1116477.3.758_24.peg

19. Cob(II)yrinate a,c-diamide synthase (glutamine-hydrolysing) (CYRDAS), EC 6.3.1.-
   2 ATP + Cobyrinate + 2 L-glutamine + H2O => 2 ADP + Cob(II)yrinate a,c diamide + 2 L-glutamate + H+ + Diphosphate  (cytosol)
   Genes: 1116477.3.760_27.peg

20. cob(II)yrinic acid a,c-diamide reductase (CYRDAR), EC 1.16.8.1
   2 Cob(II)yrinate a,c diamide + NADH => 2 Cob(I)yrinate a,c diamide + H+ + NAD+  (cytosol)

21. cob(I)yrinic acid a,c-diamide adenosyltransferase (CYRDAAT), EC 2.5.1.17
   ATP + Cob(I)yrinate a,c diamide + H+ => Adenosyl cobyrinate diamide + triphosphate(5-)  (cytosol)
   Genes: 1116477.3.2368_31.peg or 1116477.3.775_31.peg

22. adenosylcobyric acid synthase (glutamine-hydrolysing) (ADCYRS), EC 6.3.5.10
   Adenosyl cobyrinate diamide + 4 ATP + 4 L-glutamine + 4 H2O => adenosyl-cobyric acid + 4 ADP + 4 L-glutamate + 4 H+ + 4 phosphate  (cytosol)
   Genes: 1116477.3.480.peg

23. adenosylcobinamide-phosphate synthase (ADCPS1), EC 6.3.1.10
   adenosyl-cobyric acid + 1-Aminopropan-2-ol + ATP => Adenosyl cobinamide + ADP + H+ + phosphate  (cytosol)
   Genes: 1116477.3.1583.peg or 1116477.3.479_35.peg

24. adenosylcobinamide-phosphate synthase (ADCPS2), EC 6.3.1.10
   adenosyl-cobyric acid + D-1-Aminopropan-2-ol O-phosphate + ATP => Adenosyl cobinamide phosphate + ADP + H+ + phosphate  (cytosol)
   Genes: 1116477.3.759_33.peg

25. Precorrin-5 C1-methyltransferase, step 2 (CPC5MT2)
   S-Adenosyl-L-methionine + Cobalt-precorrin-5b => S-Adenosyl-L-homocysteine + cobalt-precorrin 6  (cytosol)
   Genes: 1116477.3.757_13.peg

26. Oxygen Independent coproporphyrinogen-III oxidase (CPPPGO2), EC 1.3.99.22
   2 S-Adenosyl-L-methionine + Coproporphyrinogen III => 2 CO2 + 2 5-Deoxyadenosine + 2 L-methionine + Protoporphyrinogen IX  (cytosol)
   Genes: SEEE3407_RS27000

27. protoporphyrinogen oxidase (anaerobic) (PPPGO3), EC 1.3.3.4
   3 Fumarate + Protoporphyrinogen IX => Protoporphyrin + 3 Succinate  (cytosol)
   Genes: SEEE3407_RS24505

28. L threonine kinase (LTHRK), EC 2.7.1.177
   ATP + L-threonine => ADP + H+ + L-Threonine O-3-phosphate  (cytosol)

29. threonine-phosphate decarboxylase (THRPD), EC 4.1.1.81
   H+ + L-Threonine O-3-phosphate => D-1-Aminopropan-2-ol O-phosphate + CO2  (cytosol)
   Genes: 1116477.3.2873.peg

30. precorrin-3B C17-methyltransferase (PC17M), EC 2.1.1.131
   S-Adenosyl-L-methionine + Precorrin 3B => S-Adenosyl-L-homocysteine + 3 H+ + Precorrin 4  (cytosol)
   Genes: 1116477.3.488_9.peg or 1116477.3.489_9.peg

31. precorrin-4 C11-methyltransferase (PC11M), EC 2.1.1.133
   S-Adenosyl-L-methionine + Precorrin 4 => S-Adenosyl-L-homocysteine + H+ + Precorrin 5  (cytosol)
   Genes: 1116477.3.490.peg

32. precorrin-6A reductase (PC6AR), EC 1.3.1.54
   H+ + NADPH + Precorrin 6A => NADP+ + Precorrin 6B  (cytosol)
   Genes: 1116477.3.487_15.peg

33. precorrin-6Y C5,15-methyltransferase (decarboxylating) (PC6YM), EC 2.1.1.132
   2 S-Adenosyl-L-methionine + Precorrin 6B => 2 S-Adenosyl-L-homocysteine + CO2 + 2 H+ + Precorrin 8  (cytosol)
   Genes: 1116477.3.755_17.peg

34. precorrin-8X methylmutase (PC8XM), EC 5.4.1.2
   H+ + Precorrin 8 => Hydrogenobyrinate  (cytosol)
   Genes: 1116477.3.758_24.peg

35. Hydrogenobyrinate  <=> Hydrogenobyrinate a,c diamide (R05224), EC 6.3.5.9, 6.3.5.11
   2 ATP + 2 L-glutamine + H2O + Hydrogenobyrinate => 2 ADP + 2 L-glutamate + H+ + Hydrogenobyrinate a,c diamide + Diphosphate  (cytosol)
   Genes: 1116477.3.760_27.peg

36. alpha-ribazole 5-phosphate phosphatase (RZ5PP), EC 3.1.3.-
   N1-(5-Phospho-alpha-D-ribosyl)-5,6-dimethylbenzimidazole + H2O => phosphate + N1-(alpha-D-ribosyl)-5,6-dimethylbenzimidazole  (cytosol)
   Genes: SEEE3407_RS37370